One subsystem of blankName (saracardoso/Metabolic_Models), a genome-scale metabolic model of Homo sapiens: 230 reactions and 97 genes (part 1 of 2).

- cholesterol + H+ + NADPH + O2 → 7alpha-hydroxycholesterol + H2O + NADP+ in the endoplasmic reticulum. MAR01581 (EC 1.14.13.17), encoded by CYP7A1. PMID 1591235, 2106520, 7288293. Closed in the default model.
- 7alpha-hydroxycholesterol + NAD+ → 7alpha-hydroxycholest-4-en-3-one + H+ + NADH in the endoplasmic reticulum. MAR01584 (EC 1.1.1.181), encoded by HSD3B7. Closed in the default model.
- 7alpha-hydroxycholest-4-en-3-one + H+ + NADPH + O2 → 7alpha,12alpha-dihydroxycholest-4-en-3-one + H2O + NADP+ in the endoplasmic reticulum. MAR01589 (EC 1.14.13.95), encoded by CYP8B1. PMID 1591235, 6806291. Closed in the default model.
- 7alpha-hydroxycholest-4-en-3-one + H+ + NADH + O2 → 7alpha,12alpha-dihydroxycholest-4-en-3-one + H2O + NAD+ in the endoplasmic reticulum. MAR01590 (EC 1.14.13.95), encoded by CYP8B1.
- 25-hydroxycholesterol + NADP+ ⇌ 7alpha-hydroxycholest-4-en-3-one + H+ + NADPH in the endoplasmic reticulum. Cholest-5-Ene-3Beta, 7Alpha-Diol:NAD+ 3-Oxidoreductase Bile Acid Biosynthesis (EC 1.1.1.181), encoded by HSD3B7. PMID 12679481.
- 7alpha-hydroxycholesterol + NADP+ → 7alpha-hydroxycholest-4-en-3-one + H+ + NADPH in the endoplasmic reticulum. MAR01585 (EC 1.1.1.181), encoded by HSD3B7. PMID 12679481. Closed in the default model.
- 7alpha,12alpha-dihydroxycholest-4-en-3-one + H+ + NADPH → 7alpha,12alpha-dihydroxy-5beta-cholestan-3-one + NADP+ in the cytosol. MAR01595 (EC 1.3.1.3, 1.3.99.6), encoded by AKR1D1. PMID 7508385.
- 7alpha,12alpha-dihydroxy-5beta-cholestan-3-one + H+ + NADH → 5beta-cholestan-3alpha,7alpha,12alpha-triol + NAD+ in the cytosol. MAR01598 (EC 1.1.1.50), encoded by AKR1C4. PMID 1591235, 3459552.
- 5beta-cholestan-3alpha,7alpha,12alpha-triol + H+ + NADPH + O2 → 5beta-cholestane-3alpha,7alpha,12alpha,26-tetrol + H2O + NADP+ in the cytosol. MAR01604 (EC 1.14.13.15), encoded by CYP27A1. PMID 1591235, 271969, 4026854, 7077149. Closed in the default model.
- 5beta-cholestane-3alpha,7alpha,12alpha,26-tetrol + NAD+ → 3alpha,7alpha,12alpha-trihydroxy-5beta-cholestan-26-al + H+ + NADH in the cytosol. MAR01608 (EC 1.14.13.15), encoded by CYP27A1. PMID 1591235, 6338006. Closed in the default model.
- 3alpha,7alpha,12alpha-trihydroxy-5beta-cholestan-26-al + H2O + NAD+ → 3alpha,7alpha,12alpha-trihydroxy-5beta-cholestanate + 2 H+ + NADH in the cytosol. MAR01611 (EC 1.14.13.15), encoded by CYP27A1. PMID 1591235, 5723340, 5914340. Closed in the default model.
- 3alpha,7alpha,12alpha-trihydroxy-5beta-cholestanate + ATP + CoA → 25(R)THCA-CoA + AMP + PPi in the cytosol. MAR01627 (EC 6.2.1.7), encoded by SLC27A5 or SLC27A2. PMID 10479480, 10749848, 11980911.
- 3alpha,7alpha,12alpha-trihydroxy-5beta-cholestanate + 2 H+ + NADH → H2O + NAD+ + 3alpha,7alpha,12alpha-trihydroxy-5beta-cholestan-27-al in the cytosol. Aldehyde Dehydrogenase (NAD+) (EC 1.2.1.3), encoded by ALDH3A1 or ALDH9A1. PMID 1591235. Closed in the default model.
- H2O + NADP+ + 3alpha,7alpha,12alpha-trihydroxy-5beta-cholestan-27-al → 3alpha,7alpha,12alpha-trihydroxy-5beta-cholestanate + 2 H+ + NADPH in the cytosol. RE2626C, no gene assigned. PMID 9210654, 9660774. Closed in the default model.
- 3alpha,7alpha,12alpha-trihydroxy-5beta-cholestan-26-al + H+ + NADH → 5beta-cholestane-3alpha,7alpha,12alpha,27-tetraol + NAD+ in the cytosol. MAR01803 (EC 1.14.13.15), encoded by CYP27A1. PMID 9660774. Closed in the default model.
- 5beta-cholestane-3alpha,7alpha,12alpha,27-tetraol + H+ + NADPH + O2 → 5beta-cholestane-3alpha,7alpha,12alpha,27,27-pentaol + H2O + NADP+ in the cytosol. MAR01804 (EC 1.14.13.-), encoded by CYP2E1 or CYP27A1. PMID 9210654, 9660774. Closed in the default model.
- 5beta-cholestane-3alpha,7alpha,12alpha,27,27-pentaol → H2O + 3alpha,7alpha,12alpha-trihydroxy-5beta-cholestan-27-al in the cytosol. RE3252C, no gene assigned. PMID 9210654, 9660774. Closed in the default model.
- 5beta-cholestane-3alpha,7alpha,12alpha,26-tetrol + H+ + NADPH + O2 → 5beta-cholestane-3alpha,7alpha,12alpha,27,27-pentaol + H2O + NADP+ in the cytosol. RE3251C, no gene assigned. PMID 9210654, 9660774. Closed in the default model.
- 7alpha,12alpha-dihydroxy-5beta-cholestan-3-one + H+ + NADPH → 5beta-cholestan-3alpha,7alpha,12alpha-triol + NADP+ in the cytosol. MAR01599 (EC 1.1.1.50, 1.1.1.213), encoded by AKR1C2 or AKR1C1 or AKR1C3 or AKR1C4. PMID 1591235, 3459552. Closed in the default model.
- 5beta-cholestan-3alpha,7alpha,12alpha-triol + H+ + NADPH + O2 → 5beta-cholestane-3alpha,7alpha,12alpha,26-tetrol + H2O + NADP+ in the mitochondria. MAR01605 (EC 1.14.13.15), encoded by CYP27A1. PMID 1708392, 2019602, 9660774. Closed in the default model.
- 5beta-cholestane-3alpha,7alpha,12alpha,26-tetrol + NAD+ → 3alpha,7alpha,12alpha-trihydroxy-5beta-cholestan-26-al + H+ + NADH in the mitochondria. MAR01609 (EC 1.14.13.15), encoded by CYP27A1. Closed in the default model.
- 3alpha,7alpha,12alpha-trihydroxy-5beta-cholestan-26-al + NADH + O2 → 3alpha,7alpha,12alpha-trihydroxy-5beta-cholestanate + H2O + NAD+ in the mitochondria. MAR01613 (EC 1.14.13.15), encoded by CYP27A1. Closed in the default model.
- 3alpha,7alpha,12alpha-trihydroxy-5beta-cholestanate + 2 H+ + NADH → 3alpha,7alpha,12alpha-trihydroxy-5beta-cholestan-27-al + H2O + NAD+ in the mitochondria. Aldehyde Dehydrogenase (NAD+) (EC 1.2.1.3), encoded by ALDH2 or ALDH1B1 or ALDH7A1. PMID 1591235. Closed in the default model.
- 3alpha,7alpha,12alpha-trihydroxy-5beta-cholestan-27-al + H+ + NADH → 5beta-cholestane-3alpha,7alpha,12alpha,27-tetraol + NAD+ in the mitochondria. MAR01806 (EC 1.14.13.15), encoded by CYP27A1. PMID 9660774. Closed in the default model.
- 5beta-cholestane-3alpha,7alpha,12alpha,27-tetraol + H+ + NADPH + O2 → 5beta-cholestane-3alpha,7alpha,12alpha,27,27-pentaol + H2O + NADP+ in the mitochondria. MAR01805 (EC 1.14.13.-), encoded by CYP2E1 or CYP27A1. PMID 9210654, 9660774. Closed in the default model.
- 3alpha,7alpha,12alpha-trihydroxy-5beta-cholestan-27-al + H2O → 5beta-cholestane-3alpha,7alpha,12alpha,27,27-pentaol in the mitochondria. MAR01807 (EC 1.14.13.15), encoded by CYP27A1. PMID 9210654, 9660774. Closed in the default model.
- 3alpha,7alpha,12alpha-trihydroxy-5beta-cholestan-27-al + H2O + NADP+ → 3alpha,7alpha,12alpha-trihydroxy-5beta-cholestanate + 2 H+ + NADPH in the mitochondria. RE2626M, encoded by CYP27A1. PMID 9210654, 9660774. Closed in the default model.
- 3alpha,7alpha,12alpha-trihydroxy-5beta-cholestan-26-al + NADPH + O2 → 3alpha,7alpha,12alpha-trihydroxy-5beta-cholestanate + H2O + NADP+ in the mitochondria. MAR01614 (EC 1.14.13.15), encoded by CYP27A1. PMID 1708392, 9660774. Closed in the default model.
- 5beta-cholestane-3alpha,7alpha,12alpha,26-tetrol + NADP+ → 3alpha,7alpha,12alpha-trihydroxy-5beta-cholestan-26-al + H+ + NADPH in the mitochondria. MAR01610 (EC 1.14.13.15), encoded by CYP27A1. PMID 1708392, 9660774. Closed in the default model.
- 5beta-cholestane-3alpha,7alpha,12alpha,26-tetrol + NAD+ → 3alpha,7alpha,12alpha-trihydroxy-5beta-cholestan-27-al + H+ + NADH in the mitochondria. RE2625M (EC 1.14.13.67), encoded by CYP27A1. PMID 9660774. Closed in the default model.
- 5beta-cholestane-3alpha,7alpha,12alpha,26-tetrol + H+ + NADPH + O2 → 5beta-cholestane-3alpha,7alpha,12alpha,27,27-pentaol + H2O + NADP+ in the mitochondria. RE3251M, encoded by CYP27A1. PMID 9210654, 9660774. Closed in the default model.
- 3alpha,7alpha,12alpha-trihydroxy-5beta-cholestanate + ATP + CoA → 25(R)THCA-CoA + AMP + PPi in the endoplasmic reticulum. MAR01624 (EC 6.2.1.7), encoded by SLC27A5 or SLC27A2. PMID 10198260, 3183523, 8301225. Closed in the default model.
- 3alpha,7alpha,12alpha-trihydroxy-5beta-cholestanate + ATP + CoA → 25(R)THCA-CoA + AMP + PPi in the peroxisome. MAR01625 (EC 6.2.1.7), encoded by SLC27A5 or SLC27A2. Closed in the default model.
- 25(R)THCA-CoA → 25(S)THCA-CoA in the peroxisome. MAR01632 (EC 5.1.99.4), encoded by AMACR. PMID 11864182, 11060344, 10709654, 11060344, 11060344.
- 25(S)THCA-CoA + FADH2 + O2 → 3alpha,7alpha,12alpha-trihydroxy-5beta-cholest-24-enoyl-CoA + FAD + 2 H2O in the peroxisome. MAR01638 (EC 1.3.3.6, 1.17.99.-), encoded by ACOX3 or ACOX1.
- 3alpha,7alpha,12alpha-trihydroxy-5beta-cholest-24-enoyl-CoA + H2O → (24R,25R)3alpha,7alpha,12alpha,24-tetrahydroxy-5beta-cholestanoyl-CoA in the peroxisome. MAR01642 (EC 4.2.1.107), encoded by ACAA1 and EHHADH and HSD17B4. PMID 8902629.
- (24R,25R)3alpha,7alpha,12alpha,24-tetrahydroxy-5beta-cholestanoyl-CoA + NAD+ → 3alpha,7alpha,12alpha-trihydroxy-5beta-24-oxocholestanoyl-CoA + H+ + NADH in the peroxisome. MAR01646 (EC 1.1.1.35, 1.1.1.211), encoded by ACAA1 and EHHADH and HSD17B4. PMID 11330072.
- 3alpha,7alpha,12alpha-trihydroxy-5beta-24-oxocholestanoyl-CoA + CoA → choloyl-CoA + propanoyl-CoA in the peroxisome. MAR01652 (EC 2.3.1.176, 2.3.1.16), encoded by ACAA1 or SCP2 or MYO5B. PMID 1121274, 11356164, 6378901.
- choloyl-CoA + H2O → cholate + CoA + H+ in the peroxisome. MAR01663 (EC 3.1.2.27), encoded by ACOT8. PMID 11454857, 10944470, 10817395, 11673457.
- choloyl-CoA + taurine → CoA + taurocholate in the peroxisome. MAR01667 (EC 2.3.1.65), encoded by BAAT. PMID 10884298, 12239217, 12543708, 15026425, 3741411, 6884990. Closed in the default model.
- choloyl-CoA + glycine → CoA + glycocholate in the peroxisome. Bile Acid Coenzyme A: Amino Acid N-Acyltransferase (EC 2.3.1.65), encoded by BAAT. Closed in the default model.
- 3alpha,7alpha,12alpha-trihydroxy-5beta-cholest-24-enoyl-CoA + H+ + NADPH + O2 → 3alpha,7alpha,12alpha-trihydroxy-5beta-24-oxocholestanoyl-CoA + H2O + NADP+ in the peroxisome. Hydroxysteroid (17-Beta) Dehydrogenase 4 (EC 3.10.1.1), encoded by HSD17B4. Closed in the default model.
- 25(S)THCA-CoA + O2 → 3alpha,7alpha,12alpha-trihydroxy-5beta-cholest-24-enoyl-CoA + H2O2 in the peroxisome. MAR01639 (EC 1.3.3.6, 1.17.99.-), encoded by ACOX3 or ACOX1. PMID 11356170, 8943006. Closed in the default model.
- 25(R)THCA-CoA → 25(S)THCA-CoA in the mitochondria. MAR01635 (EC 5.1.99.4), encoded by AMACR. PMID 11864182, 11060344, 10709654, 11060344, 11060344.
- 25(S)THCA-CoA + O2 → 3alpha,7alpha,12alpha-trihydroxy-5beta-cholest-24-enoyl-CoA + H2O2 in the mitochondria. MAR01637 (EC 1.3.3.6, 1.17.99.-), encoded by ACOX3 or ACOX1. PMID 10709654.
- 3alpha,7alpha,12alpha-trihydroxy-5beta-24-oxocholestanoyl-CoA + CoA → choloyl-CoA + propanoyl-CoA in the mitochondria. MAR01653 (EC 2.3.1.176, 2.3.1.16), encoded by ACAA1 or SCP2 or MYO5B. PMID 1121274, 11356164, 6378901.
- choloyl-CoA + H2O → cholate + CoA + H+ in the mitochondria. MAR01662 (EC 3.1.2.27), encoded by ACOT8. PMID 11454857, 10944470, 10817395, 11673457.
- H2O + propanoyl-CoA → CoA + H+ + propanoate in the mitochondria. MAR03799 (EC 3.1.2.2), encoded by ACOT7 or ACOT2 or BAAT or ACOT4 or ACOT1 or ACOT6. PMID 11013297, 11013297. Closed in the default model.
- ATP [cytosol] + choloyl-CoA [cytosol] + H2O [cytosol] → ADP [cytosol] + choloyl-CoA [peroxisome] + H+ [cytosol] + Pi [cytosol]. MAR01659, encoded by IDH3G or PDZD4 or ABCD1 or SLC6A8 or PNCK or DUSP9 or SSR4 or SRPK3 or BCAP31 or PLXNB3 or L1CAM. PMID 18619829. Closed in the default model.
- choloyl-CoA + H2O → cholate + CoA + H+ in the cytosol. MAR01660 (EC 3.1.2.27), encoded by ACOT8. PMID 10884298.
- cholate + H2O + NADP+ → 3alpha,12alpha-dihydroxy-5beta-cholanate + H+ + NADPH + O2 in the cytosol. MAR01830 (EC 1.14.13.17), encoded by CYP7A1. PMID 12393855, 11344576.
- 3alpha,12alpha-dihydroxy-5beta-cholanate + ATP + CoA ⇌ AMP + deoxycholoyl-CoA + PPi in the cytosol. MAR01832 (EC 6.2.1.7), encoded by SLC27A5 or SLC27A2. PMID 6639941.
- CoA + H+ + taurodeoxycholate ⇌ deoxycholoyl-CoA + taurine in the cytosol. MAR01835 (EC 2.3.1.65), encoded by BAAT. PMID 11980911, 11980911, 10884298.
- deoxycholoyl-CoA + glycine → CoA + glycodeoxycholate in the cytosol. MAR10069, no gene assigned. Closed in the default model.
- glycodeoxycholate + PAPS → H+ + PAP + Glycodeoxycholic acid 3-sulfate in the cytosol. Glycodeoxycholic acid sulfotransferase (EC 2.8.2.14), encoded by SULT2A1. PMID 16949895, 19131563, 25210150. Closed in the default model.
- PAPS + taurolithocholate ⇌ H+ + PAP + sulfotaurolithocholate in the cytosol. MAR01843 (EC 2.8.2.14), encoded by SULT2A1.
- choloyl-CoA + taurine → CoA + taurocholate in the cytosol. MAR01668 (EC 2.3.1.65), encoded by BAAT. PMID 10884298, 12239217, 12543708, 15026425, 3741411, 6884990.
- PAPS + taurocholate → H+ + PAP + Taurocholic acid 3-sulfate in the cytosol. Taurocholic acid sulfotransferase (EC 2.8.2.14), encoded by SULT2A1. PMID 16949895, 19131563, 25210150. Closed in the default model.
- chenodeoxycholoyl-CoA + taurine → CoA + taurochenodeoxycholate in the cytosol. MAR01723 (EC 2.3.1.65), encoded by BAAT. PMID 12810727, 6884990.
- NADPH + O2 + taurochenodeoxycholate → H2O + NADP+ + Taurohyocholic acid; N-(3alpha,6alpha,7alpha-Trihydroxy-5beta-cholan-24-oyl)taurine in the cytosol. Taurochenodeoxycholic acid 6alpha-hydroxylase (EC 1.14.13.97), encoded by CYP3A4. PMID 10216279, 17263554. Closed in the default model.
- PAPS + taurochenodeoxycholate → H+ + PAP + Taurochenodeoxycholic acid 3-sulfate in the cytosol. Taurochenodeoxycholic acid sulfotransferase (EC 2.8.2.14), encoded by SULT2A1. PMID 16949895, 19131563, 25210150. Closed in the default model.
- AMP + H+ + PPi + taurolithocholate ⇌ ATP + lithocholate + taurine in the cytosol. MAR01841 (EC 6.2.1.-, 2.3.1.65), encoded by BAAT. PMID 11980911, 11980911.
- 2 H+ + lithocholate + NADPH + O2 → H2O + hyodeoxycholate + NADP+ in the cytosol. MAR01838 (EC 1.14.13.97), encoded by CYP3A4. Closed in the default model.
- hyodeoxycholate + UDP-glucuronate → H+ + UDP + Hyodeoxycholic acid-24glucuronide, HDCA-24G in the cytosol. UDP-Glucuronosyltransferase (UGT) cytosolic (hyodeoxycholic acid) (EC 2.4.1.17), encoded by UGT2A3 or UGT2A1 or UGT1A3. PMID 10529008, 8244999, 21995321, 23756265. Closed in the default model.
- hyodeoxycholate + UDP-glucuronate → H+ + UDP + Hyodeoxycholic acid-6glucuronide, HDCA-6G in the cytosol. UDP-Glucuronosyltransferase (UGT) cytosolic (hyodeoxycholic acid) (EC 2.4.1.17), encoded by UGT2A3 or UGT2B4 or UGT2B7 or UGT2A1. PMID 10529008, 8244999, 23756265. Closed in the default model.
- ATP + CoA + hyodeoxycholate → AMP + H+ + PPi + hyodeoxycholoyl-CoA in the cytosol. MAR10121 (EC 6.2.1.7), no gene assigned. Closed in the default model.
- H2O + hyodeoxycholoyl-CoA → CoA + hyodeoxycholate in the cytosol. MAR10122, no gene assigned. Closed in the default model.
- taurine + hyodeoxycholoyl-CoA → CoA + H+ + tauro-hyodeoxycholic acid in the cytosol. MAR10123, no gene assigned. Closed in the default model.
- glycine + hyodeoxycholoyl-CoA → CoA + H+ + glycohyodeoxycholic acid in the cytosol. MAR10124, no gene assigned. Closed in the default model.
- H+ + lithocholate + NADPH + O2 → 3alpha,12alpha-dihydroxy-5beta-cholanate + H2O + NADP+ in the cytosol. MAR01839 (EC 1.14.13.95), encoded by CYP8B1. PMID 11980911. Closed in the default model.
- 3alpha,12alpha-dihydroxy-5beta-cholanate + glycine + H+ → glycodeoxycholate + H2O in the cytosol. MAR01834 (EC 3.5.1.24), no gene assigned. Closed in the default model.
- 3alpha,12alpha-dihydroxy-5beta-cholanate + H+ + NADPH + O2 → 2 H2O + NADP+ + 3-dehydro-Deoxycholate in the cytosol. 3-dehydro-deoxycholic acid formation (EC 1.14.13.97), encoded by CYP3A4. PMID 15708356, 17263554. Closed in the default model.
- 3alpha,12alpha-dihydroxy-5beta-cholanate + UDP-glucuronate → UDP + Deoxycholic acid-24glucuronide, CDA-24G in the cytosol. UDP-Glucuronosyltransferase (UGT) cytosolic (deoxycholic acid) (EC 2.4.1.17), encoded by UGT2B7 or UGT2A1. PMID 23756265, 21995321. Closed in the default model.
- 3alpha,12alpha-dihydroxy-5beta-cholanate + UDP-glucuronate → UDP + Deoxycholic acid-3glucuronide, CDA-3G in the cytosol. UDP-Glucuronosyltransferase (UGT) cytosolic (deoxycholic acid) (EC 2.4.1.17), encoded by UGT2B7 or UGT2A1. PMID 23756265, 21995321. Closed in the default model.
- 3alpha,12alpha-dihydroxy-5beta-cholanate + PAPS → H+ + PAP + Deoxycholic acid 3-sulfate in the cytosol. Deoxycholic acid sulfotransferase (EC 2.8.2.14), encoded by SULT2A1. PMID 16949895, 19131563, 25210150. Closed in the default model.
- AMP + glycolithocholate + H+ + PPi ⇌ ATP + glycine + lithocholate in the cytosol. MAR01844 (EC 6.2.1.-, 2.3.1.65), encoded by BAAT. PMID 11980911, 11980911.
- choloyl-CoA + glycine → CoA + glycocholate in the cytosol. MAR01670 (EC 2.3.1.65), encoded by BAAT. PMID 10884298, 12239217, 12543708, 15026425, 3741411, 6884990.
- glycocholate + PAPS → H+ + PAP + Glycocholic acid 3-sulfate in the cytosol. Glycocholic acid sulfotransferase (EC 2.8.2.14), encoded by SULT2A1. PMID 16949895, 19131563, 25210150. Closed in the default model.
- chenodeoxycholoyl-CoA + glycine → CoA + glycochenodeoxycholate in the cytosol. MAR01722 (EC 2.3.1.65), encoded by BAAT. PMID 12810727, 6884990. Closed in the default model.
- glycochenodeoxycholate + PAPS → H+ + PAP + Glycochenodeoxycholic acid 3-sulfate in the cytosol. Glycochenodeoxycholic acid sulfotransferase (EC 2.8.2.14), encoded by SULT2A1. PMID 16949895, 19131563, 25210150. Closed in the default model.
- glycine + Ursodeoxycholyl Coenzyme A → CoA + glycoursodeoxycholate in the cytosol. Formation of Glycoursodeoxycholate, encoded by BAAT. PMID 11344576, 6631218. Closed in the default model.
- ATP [cytosol] + glycoursodeoxycholate [cytosol] + H2O [cytosol] → ADP [cytosol] + glycoursodeoxycholate [extracellular] + H+ [cytosol] + Pi [cytosol]. Transport of Bile Acid, Glycoursodeoxycholate, Active Transport, encoded by ABCB11 or ABCC3 or ABCC11. PMID 19498215.
- glycoursodeoxycholate + PAPS → H+ + PAP + Glycoursodeoxycholic acid 3-sulfate in the cytosol. Glycoursodeoxycholic acid sulfotransferase (EC 2.8.2.14), encoded by SULT2A1. PMID 16949895, 19131563, 25210150. Closed in the default model.
- glycine + hyocholoyl-CoA → CoA + H+ + glycohyocholic acid in the cytosol. MAR10108, no gene assigned. PMID 12810727, 6884990. Closed in the default model.
- glycine + dehydrocholoyl-CoA → CoA + H+ + glycodehydrocholic acid in the cytosol. MAR10114, no gene assigned. PMID 12810727, 6884990. Closed in the default model.
- glycine + ursodeoxycholoyl-CoA → CoA + glycoursodeoxycholate in the cytosol. MAR10131, no gene assigned.
- H+ + lithocholate + NADPH + O2 → 2 H2O + NADP+ + 3-dehydro-Lithocholate in the cytosol. 3-dehydro-lithocholic acid formation (EC 1.14.13.97), encoded by CYP3A4. PMID 15708356, 17263554. Closed in the default model.
- lithocholate + UDP-glucuronate → UDP + Lithocholic acid-24glucuronide, CDCA-24G in the cytosol. UDP-Glucuronosyltransferase (UGT) cytosolic (lithocholic acid) (EC 2.4.1.17), encoded by UGT2A3 or UGT2B7 or UGT2A1 or UGT1A3. PMID 17058234, 23756265, 25210150. Closed in the default model.
- lithocholate + UDP-glucuronate → UDP + Lithocholic acid-3glucuronide, CDCA-3G in the cytosol. UDP-Glucuronosyltransferase (UGT) cytosolic (lithocholic acid) (EC 2.4.1.17), encoded by UGT2A3 or UGT2B7 or UGT2A1. PMID 17058234, 23756265, 25210150, 16749861, 10529008, 21995321. Closed in the default model.
- lithocholate + PAPS → H+ + PAP + Lithocholic acid 3-sulfate in the cytosol. Lithocholic acid sulfotransferase (EC 2.8.2.14), encoded by SULT2A1. PMID 16949895, 19131563, 25210150. Closed in the default model.
- taurine + Ursodeoxycholyl Coenzyme A → CoA + tauroursodeoxycholate in the cytosol. Formation of Tauroursodeoxycholate, encoded by BAAT. PMID 11344576, 6631218. Closed in the default model.
- ATP [cytosol] + H2O [cytosol] + tauroursodeoxycholate [cytosol] → ADP [cytosol] + H+ [cytosol] + Pi [cytosol] + tauroursodeoxycholate [extracellular]. Transport of Bile Acid, Tauroursodeoxycholate, Active Transport, encoded by ABCB11 or ABCC3 or ABCC11. PMID 19498215.
- PAPS + tauroursodeoxycholate → H+ + PAP + Tauroursodeoxycholic acid 3-sulfate in the cytosol. Tauroursodeoxycholic acid sulfotransferase (EC 2.8.2.14), encoded by SULT2A1. PMID 16949895, 19131563, 25210150. Closed in the default model.
- taurine + omega-muricholoyl-CoA → CoA + H+ + tauro-omega-muricholic acid in the cytosol. MAR10099, no gene assigned. PMID 12810727, 6884990. Closed in the default model.
- taurine + hyocholoyl-CoA → CoA + H+ + taurohyocholic acid in the cytosol. MAR10107, no gene assigned. PMID 12810727, 6884990. Closed in the default model.
- taurine + dehydrocholoyl-CoA → CoA + H+ + taurodehydrocholic acid in the cytosol. MAR10113, no gene assigned. PMID 12810727, 6884990. Closed in the default model.
- taurine + ursodeoxycholoyl-CoA → CoA + tauroursodeoxycholate in the cytosol. MAR10130, no gene assigned.
- cholate + H+ + NADPH + O2 → 2 H2O + NADP+ + 3-Dehydrocholic acid; 3oxo-7alpha,12alpha-Dihydroxy-5beta-cholan-24-oic acid in the cytosol. 3-dehydrocholic acid formation (EC 1.14.13.97), encoded by CYP3A4. PMID 15708356, 17263554. Closed in the default model.
- cholate + UDP-glucuronate → UDP + Cholic acid-24glucuronide, CA-24G in the cytosol. UDP-Glucuronosyltransferase (UGT) cytosolic (cholic acid) (EC 2.4.1.17), encoded by UGT2A1. PMID 10529008, 8244999, 21995321, 23756265. Closed in the default model.
- cholate + PAPS → H+ + PAP + Cholic acid 3-sulfate in the cytosol. Cholic acid sulfotransferase (EC 2.8.2.14), encoded by SULT2A1. PMID 16949895, 19131563, 25210150. Closed in the default model.
- 7alpha-hydroxycholest-4-en-3-one + H+ + NADPH → 7alpha-hydroxy-5beta-cholestan-3-one + NADP+ in the cytosol. MAR01673 (EC 1.3.1.3, 1.3.99.6), encoded by AKR1D1. PMID 7508385. Closed in the default model.
- 7alpha-hydroxy-5beta-cholestan-3-one + H+ + NADPH → 5beta-cholestane-3alpha,7alpha-diol + NADP+ in the cytosol. MAR01676 (EC 1.1.1.213, 1.1.1.50), encoded by AKR1C2 or AKR1C1 or AKR1C3 or AKR1C4. PMID 1554355, 1591235, 3459552. Closed in the default model.
- 5beta-cholestane-3alpha,7alpha-diol + H+ + NADPH + O2 → 5beta-cholestane-3alpha,7alpha,26-triol + H2O + NADP+ in the cytosol. MAR01681 (EC 1.14.13.15), encoded by CYP27A1. PMID 1708392, 2019602, 9660774. Closed in the default model.
- 5beta-cholestane-3alpha,7alpha-diol + H+ + NADPH + O2 → H2O + NADP+ + 5beta-cholestane-3alpha,7alpha,27-triol in the cytosol. RE1826C (EC 1.1.1.1), no gene assigned. PMID 11454857. Closed in the default model.
- NAD+ + 5beta-cholestane-3alpha,7alpha,27-triol → 3alpha,7alpha-dihydroxy-5beta-cholestan-26-al + H+ + NADH in the cytosol. RE1804C (EC 1.5.3.11), no gene assigned. PMID 9660774. Closed in the default model.
- 3alpha,7alpha-dihydroxy-5beta-cholestan-26-al + H+ + NADH → 5beta-cholestane-3alpha,7alpha,26-triol + NAD+ in the cytosol. MAR01684 (EC 1.1.1.1), encoded by ADHFE1 or ADH6 or ADH1A or ADH7 or ADH1B or ADH5 or ADH4 or ADH1C. PMID 5487878, 6338006, 6379302. Closed in the default model.
- 3alpha,7alpha-dihydroxy-5beta-cholestan-26-al + H2O + NAD+ → 3alpha,7alpha-dihydroxy-5beta-cholestanate + 2 H+ + NADH in the cytosol. MAR01692 (EC 1.2.1.3), encoded by ALDH3A2 or ALDH2 or ALDH1B1 or ALDH9A1 or ALDH7A1. PMID 11182138, 8155713, 9538213. Closed in the default model.
- 3alpha,7alpha-dihydroxy-5beta-cholestanate + ATP + CoA → 25(R)DHCA-CoA + AMP + PPi in the cytosol. MAR01697 (EC 6.2.1.28, 6.2.1.7), encoded by SLC27A5 or SLC27A2. PMID 10479480, 10749848, 11980911.
- 25(R)DHCA-CoA + CoA + O2 → chenodeoxycholoyl-CoA + H2O + propanoyl-CoA in the cytosol. Propionyl Coenzyme A C2-Trimethyltridecanoyltransferase (EC 2.3.1.154), no gene assigned. PMID 10706581. Closed in the default model.
- chenodeoxycholoyl-CoA + H2O → chenodiol + CoA + H+ in the cytosol. MAR01718 (EC 3.1.2.2), encoded by ACOT7 or ACOT2 or BAAT or ACOT4 or ACOT1 or ACOT6. PMID 11673457, 11454857, 10944470, 10817395. Closed in the default model.
- chenodiol + PAPS → H+ + PAP + sulfochenodeoxycholate in the cytosol. MAR01729 (EC 2.8.2.14), encoded by SULT2A1.
- H2O + sulfochenodeoxycholate → chenodiol + H+ + sulfate in the cytosol. MAR01730 (EC 3.1.6.2), encoded by STS. PMID 1606923, 10049998. Closed in the default model.
- AMP + chenodeoxycholoyl-CoA + PPi → ATP + chenodiol + CoA in the cytosol. MAR01726 (EC 6.2.1.7), encoded by SLC27A5 or SLC27A2. PMID 10749848, 10884298, 15026425, 438652, 6173037. Closed in the default model.
- 3alpha,7alpha-dihydroxy-5beta-cholestan-26-al + H2O + NADP+ → 3alpha,7alpha-dihydroxy-5beta-cholestanate + 2 H+ + NADPH in the cytosol. RE1807C (EC 5.3.3.8), no gene assigned. PMID 9660774. Closed in the default model.
- 7alpha-hydroxy-5beta-cholestan-3-one + H+ + NADH → 5beta-cholestane-3alpha,7alpha-diol + NAD+ in the cytosol. MAR01678 (EC 1.1.1.50), encoded by AKR1C4. PMID 1554355, 1591235, 3459552. Closed in the default model.
- 5beta-cholestane-3alpha,7alpha-diol + H+ + NADPH + O2 → 5beta-cholestane-3alpha,7alpha,26-triol + H2O + NADP+ in the mitochondria. MAR01682 (EC 1.14.13.15), encoded by CYP27A1. PMID 1708392, 2019602, 9660774. Closed in the default model.

Subsystem: Bile acid biosynthesis